16bestgem Phaeodactylum tricornutum: sphingosine and sphingosine-1-phosphate metabolism
Organism: Phaeodactylum tricornutum
3 reactions and 11 genes.

reaction | equation | compartment | EC | gene rule | PMID
N-acylsphingosine amidohydrolase | a sphingosine ceramide + H2O => sphingosine + a fatty acid | cytosol | - | PHATRDRAFT_20082 | -
rxn01411 | sphingosine + ATP => H+ + sphingosine 1-phosphate + ADP | cytosol | - | PHATRDRAFT_44806 | -
Palmitate:CoA ligase (AMP-forming) | palmitate + CoA + ATP => palmitoyl-CoA + diphosphate + AMP | cytosol | - | (PHATRDRAFT_46146) or (PHATR_54151) or (PHATRDRAFT_45510) or (PHATRDRAFT_12420) or (PHATRDRAFT_46248) or (PHATRDRAFT_45164) or (PHATRDRAFT_17720) or (PHATRDRAFT_20143) or (PHATRDRAFT_9896) | -

Genes: PHATRDRAFT_20082, PHATRDRAFT_46146, PHATR_54151, PHATRDRAFT_45510, PHATRDRAFT_12420, PHATRDRAFT_46248, PHATRDRAFT_45164, PHATRDRAFT_17720, PHATRDRAFT_20143, PHATRDRAFT_9896, PHATRDRAFT_44806